Carbon fixation in photosynthetic organisms in Lactobacillus helveticus R0052
Subsystem of Path2Models BMID000000142095, a genome-scale metabolic model of Lactobacillus helveticus R0052. It holds 11 reactions and 9 genes.
The model assigns no subsystems; reactions are grouped by the KEGG pathway of their KEGG reaction, so a group may be only a fragment of its pathway. Arrows are two-way because the pipeline did not curate directions.

1. D-fructose-1,6-bisphosphate D-glyceraldehyde-3-phosphate-lyase (glycerone-phosphate-forming) (MNXR2184_i), EC 4.1.2.13
   D-fructofuranose 1,6-bisphosphate(4-) <-> D-glyceraldehyde 3-phosphate + glycerone phosphate  (intracellular)
   Genes: R0052_02885

2. D-glyceraldehyde-3-phosphate:NAD+ oxidoreductase (phosphorylating) (MNXR2549_i), EC 1.2.1.12, 1.2.1.13, 1.2.1.59
   H(+) + NADH(2-) + 3-phosphonato-D-glyceroyl phosphate(4-) <-> D-glyceraldehyde 3-phosphate + NAD(+) + phosphate  (intracellular)
   Genes: R0052_08200

3. D-glyceraldehyde-3-phosphate aldose-ketose-isomerase (MNXR5115_i), EC 5.3.1.1
   glycerone phosphate <-> D-glyceraldehyde 3-phosphate  (intracellular)
   Genes: R0052_08190

4. D-glyceraldehyde-3-phosphate:NADP+ oxidoreductase (phosphorylating) (MNXR2550_i), EC 1.2.1.13, 1.2.1.59
   H(+) + 3-phosphonato-D-glyceroyl phosphate(4-) + NADPH <-> NADP(+) + D-glyceraldehyde 3-phosphate + phosphate  (intracellular)
   Genes: R0052_08200

5. Sedoheptulose 1,7-bisphosphate D-glyceraldehyde-3-phosphate-lyase (MNXR2186_i), EC 4.1.2.-, 4.1.2.13
   D-erythrose 4-phosphate(2-) + glycerone phosphate <-> sedoheptulose 1,7-bisphosphate(4-)  (intracellular)
   Genes: R0052_02885

6. ATP:3-phospho-D-glycerate 1-phosphotransferase (MNXR4189_i), EC 2.7.2.3
   3-phosphonato-D-glyceroyl phosphate(4-) + ADP <-> 3-phospho-D-glycerate + ATP  (intracellular)
   Genes: R0052_08195

7. D-Ribulose-5-phosphate 3-epimerase (MNXR4653_i), EC 5.1.3.1
   D-xylulose 5-phosphate(2-) <-> D-ribulose 5-phosphate(2-)  (intracellular)
   Genes: R0052_04490

8. D-ribose-5-phosphate aldose-ketose-isomerase (MNXR55894_i), EC 5.3.1.20, 5.3.1.6
   D-ribulose 5-phosphate(2-) <-> D-ribose 5-phosphate  (intracellular)
   Genes: R0052_08855

9. D-Fructose-1,6-bisphosphate 1-phosphohydrolase (MNXR39683_i), EC 3.1.3.11
   H2O + D-fructofuranose 1,6-bisphosphate(4-) <-> beta-D-fructofuranose 6-phosphate(2-) + phosphate  (intracellular)
   Genes: R0052_06785

10. ATP:oxaloacetate carboxy-lyase (transphosphorylating;phosphoenolpyruvate-forming) (MNXR4383_i), EC 4.1.1.49
   CO(2) + ADP + phosphoenolpyruvate <-> ATP + oxaloacetate  (intracellular)
   Genes: R0052_09390 or R0052_05745

11. phosphate:oxaloacetate carboxy-lyase (adding phosphate;phosphoenolpyruvate-forming) (MNXR4381_i), EC 4.1.1.31
   H(+) + oxaloacetate + phosphate <-> CO(2) + H2O + phosphoenolpyruvate  (intracellular)
   Genes: R0052_05745 or R0052_09390

Genes: R0052_02885, R0052_08200, R0052_08190, R0052_08195, R0052_09390, R0052_05745, R0052_08855, R0052_04490, R0052_06785